3,8-divinyl-chlorophyllide a biosynthesis III (aerobic, light independent) in an organism or community that the file does not name
Subsystem of Model Exported from COBRA Toolbox (sybirg/S12_gem), a genome-scale metabolic model of an organism or community that the file does not name. It holds 4 reactions and 4 genes.

- 4 H+ + uroporphyrinogen-III → 4 CO2 + coproporphyrinogen III in the unknownCompartment1. uroporphyrinogen-III decarboxylase;uroporphyrinogen decarboxylase;uroporphyrinogen III decarboxylase, encoded by RPPX_RS11135.
- coproporphyrinogen III + oxygen + 2 H+ → 2 CO2 + protoporphyrinogen IX + 2 H2O in the unknownCompartment1. coproporphyrinogen III oxidase;coproporphyrinogen-III oxidase, encoded by RPPX_RS09005.
- 3 oxygen + protoporphyrinogen IX → 3 hydrogen peroxide + protoporphyrin IX in the unknownCompartment1. protoporphyrinogen oxidase;protoporphyrinogen IX oxidase, encoded by RPPX_RS07115.
- ATP + Mg2+ + protoporphyrin IX + H2O → ADP + Mg-protoporphyrin + 3 H+ + phosphate in the unknownCompartment1. magnesium chelatase, encoded by RPPX_RS20850.